Aminobenzoate degradation in Gardnerella vaginalis
Subsystem of 2702.330 (emmamglass/Gardnerella_Pangenome), a genome-scale metabolic model of Gardnerella vaginalis. It holds 4 reactions and 4 genes.
The model file names no subsystems; reactions are grouped by the subsystem or pathway that their identifiers have in BiGG, VMH, KEGG or MetaCyc, so a group may be only a fragment of its pathway.
Identifiers like lagg:B0E33_10030 are KEGG genes, often of other species, which seem to stand in for this genome's matching genes.

1. nitrosobenzene:NADP+ oxidoreductase (rxn31962_c), EC 1.7.1.-
   Nitrobenzol + NADPH + H+ ⇌ Nitrosobenzene + H2O + NADP  (cytosol)
   Genes: ag:AAK26512

2. hydroxylaminobenzene:NADP+ oxidoreductase (rxn32220_c), EC 1.7.1.-
   NADPH + H+ + Nitrosobenzene ⇌ N-Hydroxyarylamine + NADP  (cytosol)
   Genes: ag:AAK26512

3. Acylamide aminohydrolase (rxn03869_c), EC 3.5.1.4
   Benzamide + H2O → Benzoate + NH3  (cytosol)
   Genes: lagg:B0E33_10030 or vei:Veis_0353

4. vanillin:NAD oxidoreductase (rxn03969_c), EC 1.2.1.67
   Vanillin + H2O + NAD ⇌ Vanillate + NADH + 2 H+  (cytosol)
   Genes: phr:C6569_00880